# Cardiolipin Biosynthesis CL(18:4(6Z,9Z,12Z,15Z)/18:2(9Z,12Z)/16:0/16:0) (SMP0660425)

Organism: Rattus norvegicus
Category: Metabolite Pathway / Metabolic
Propagated by homology from SMP0219841

## Description
Cardiolipin (CL) is an important component of the inner mitochondrial membrane where it constitutes about 20% of the total lipid composition. It is essential for the optimal function of numerous enzymes that are involved in mitochondrial energy metabolism (Wikipedia). Cardiolipin biosynthesis occurs mainly in the mitochondria, but there also exists an alternative synthesis route for CDP-diacylglycerol that takes place in the endoplasmic reticulum. This second route may supplement this pathway. All membrane-localized enzymes are coloured dark green in the image. First, dihydroxyacetone phosphate (or glycerone phosphate) from glycolysis is used by the cytosolic enzyme glycerol-3-phosphate dehydrogenase [NAD(+)] to synthesize sn-glycerol 3-phosphate. Second, the mitochondrial outer membrane enzyme glycerol-3-phosphate acyltransferase esterifies an acyl-group to the sn-1 position of sn-glycerol 3-phosphate to form 1-acyl-sn-glycerol 3-phosphate (lysophosphatidic acid or LPA). Third, the enzyme 1-acyl-sn-glycerol-3-phosphate acyltransferase converts LPA into phosphatidic acid (PA or 1,2-diacyl-sn-glycerol 3-phosphate) by esterifying an acyl-group to the sn-2 position of the glycerol backbone. PA is then transferred to the inner mitochondrial membrane to continue cardiolipin synthesis. Fourth, magnesium-dependent phosphatidate cytidylyltransferase catalyzes the conversion of PA into CDP-diacylglycerol. Fifth, CDP-diacylglycerol--glycerol-3-phosphate 3-phosphatidyltransferase synthesizes phosphatidylglycerophosphate (PGP). Sixth, phosphatidylglycerophosphatase and protein-tyrosine phosphatase dephosphorylates PGP to form phosphatidylglycerol (PG). Last, cardiolipin synthase catalyzes the synthesis of cardiolipin by transferring a phosphatidyl group from a second CDP-diacylglycerol to PG. It requires a divalent metal cation cofactor.

## References
PMID 15057822, PMID 22673903, PMID 15489334, PMID 15632090